Alanine, aspartate and glutamate metabolism - Rhodococcus sp. PAMC28707
KEGG pathway rhpc00250
Organism: Rhodococcus sp. PAMC28707 (Prokaryotes > Bacteria > Actinomycetota > Rhodococcus)
The steps and any description are KEGG's general ones. This genome's genes are matched to them by orthology.
Only part of this genome's gene assignments is listed here.
Class: Metabolism > Amino acid metabolism

Reactions:
* L-Glutamate => 4-Aminobutanoate. L-Glutamate <=> 4-Aminobutanoate + CO2 (R00261, EC 4.1.1.15). Catalysed by glutamate decarboxylase: E5720_11385.
* L-Glutamate <=> Ammonia + 2-Oxoglutarate. L-Glutamate + NADP+ + H2O <=> 2-Oxoglutarate + Ammonia + NADPH + H+ (R00248, EC 1.4.1.13). Catalysed by glutamate synthase (NADPH) large chain: gltB (E5720_10090).
* L-Glutamine + 2-Oxoglutarate => L-Glutamate. 2 L-Glutamate + NADP+ <=> L-Glutamine + 2-Oxoglutarate + NADPH + H+ (R00114, EC 1.4.1.13). Catalysed by glutamate synthase (NADPH) large chain: gltB.
* L-Glutamate => L-Glutamine. ATP + L-Glutamate + Ammonia <=> ADP + Orthophosphate + L-Glutamine (R00253, EC 6.3.1.2). Catalysed by glutamine synthetase: glnA (E5720_19355), glnA (E5720_19385).
* L-Glutamine => Ammonia + L-Glutamate. L-Glutamine + H2O <=> L-Glutamate + Ammonia (R00256, EC 3.5.1.2, 6.3.5.5). Catalysed by glutaminase: glsA (E5720_01165); carbamoyl-phosphate synthase large subunit: carB (E5720_00725); phosphoribosylformylglycinamidine synthase subunit PurQ / glutaminase: purQ (E5720_06355).
* L-Glutamine => Carbamoyl phosphate. 2 ATP + L-Glutamine + HCO3- + H2O <=> 2 ADP + Orthophosphate + L-Glutamate + Carbamoyl phosphate (R00575, EC 6.3.5.5). Catalysed by carbamoyl-phosphate synthase large subunit: carB.
* L-Glutamine => D-Glucosamine 6-phosphate. L-Glutamine + D-Fructose 6-phosphate <=> L-Glutamate + D-Glucosamine 6-phosphate (R00768, EC 2.6.1.16). Catalysed by glutamine---fructose-6-phosphate transaminase (isomerizing): glmS (E5720_03880).
* L-Alanine <=> Pyruvate. L-Alanine + 2-Oxoglutarate <=> Pyruvate + L-Glutamate (R00258, EC 2.6.1.2). Catalysed by alanine-synthesizing transaminase: E5720_07245.
* L-Aspartate <=> L-Asparagine. ATP + L-Aspartate + L-Glutamine + H2O <=> AMP + Diphosphate + L-Asparagine + L-Glutamate (R00578, EC 6.3.5.4). Catalysed by asparagine synthase (glutamine-hydrolysing): asnB (E5720_19475).
* N-(L-Arginino)succinate => Fumarate. N-(L-Arginino)succinate <=> Fumarate + L-Arginine (R01086, EC 4.3.2.1). Catalysed by argininosuccinate lyase: argH (E5720_20450).
